Cardiolipin Biosynthesis CL(18:0/18:2(9Z,12Z)/22:5(7Z,10Z,13Z,16Z,19Z)/18:4(6Z,9Z,12Z,15Z)) (SMP0650684)

Organism: Rattus norvegicus
Category: Metabolite Pathway / Metabolic

Description
Cardiolipin (CL) is an important component of the inner mitochondrial membrane where it constitutes about 20% of the total lipid composition. It is essential for the optimal function of numerous enzymes that are involved in mitochondrial energy metabolism (Wikipedia). Cardiolipin biosynthesis occurs mainly in the mitochondria, but there also exists an alternative synthesis route for CDP-diacylglycerol that takes place in the endoplasmic reticulum. This second route may supplement this pathway. All membrane-localized enzymes are coloured dark green in the image. First, dihydroxyacetone phosphate (or glycerone phosphate) from glycolysis is used by the cytosolic enzyme glycerol-3-phosphate dehydrogenase [NAD(+)] to synthesize sn-glycerol 3-phosphate. Second, the mitochondrial outer membrane enzyme glycerol-3-phosphate acyltransferase esterifies an acyl-group to the sn-1 position of sn-glycerol 3-phosphate to form 1-acyl-sn-glycerol 3-phosphate (lysophosphatidic acid or LPA). Third, the enzyme 1-acyl-sn-glycerol-3-phosphate acyltransferase converts LPA into phosphatidic acid (PA or 1,2-diacyl-sn-glycerol 3-phosphate) by esterifying an acyl-group to the sn-2 position of the glycerol backbone. PA is then transferred to the inner mitochondrial membrane to continue cardiolipin synthesis. Fourth, magnesium-dependent phosphatidate cytidylyltransferase catalyzes the conversion of PA into CDP-diacylglycerol. Fifth, CDP-diacylglycerol--glycerol-3-phosphate 3-phosphatidyltransferase synthesizes phosphatidylglycerophosphate (PGP). Sixth, phosphatidylglycerophosphatase and protein-tyrosine phosphatase dephosphorylates PGP to form phosphatidylglycerol (PG). Last, cardiolipin synthase catalyzes the synthesis of cardiolipin by transferring a phosphatidyl group from a second CDP-diacylglycerol to PG. It requires a divalent metal cation cofactor.

References
PMID 15057822, PMID 22673903, PMID 15489334, PMID 15632090